Glycine, serine, alanine, and threonine metabolism in Staphylococcus aureus A6224
Subsystem of AGORA2 Staphylococcus aureus A6224, a genome-scale metabolic model of Staphylococcus aureus A6224, version 2.01. It holds 22 reactions and 23 genes.

reaction | equation | compartment | EC | gene rule | PMID
ASPKi: aspartate kinase, irreversible | L-aspartate + ATP -> 4-Phospho-L-aspartate + ADP | cytosol | - | 553568.3.1595.peg or 553568.3.1662.peg | -
ASAD: aspartate-semialdehyde dehydrogenase | L-Aspartate 4-semialdehyde + NADP+ + phosphate <-> 4-Phospho-L-aspartate + H+ + NADPH | cytosol | 1.2.1.11 | 553568.3.1594_2.peg | -
CHOLD: choline dehydrogenase | Choline + NAD+ -> betaine aldehyde + H+ + NADH | cytosol | 1.1.1.-, 1.1.1.1 | SAHG_RS11225 | -
BETALDHx: betaine-aldehyde dehydrogenase | betaine aldehyde + H2O + NAD+ -> glycine betaine + 2 H+ + NADH | cytosol | 1.2.1.8 | SAHG_RS11220 | -
BETALDHy: betaine-aldehyde dehydrogenase | betaine aldehyde + H2O + NADP+ -> glycine betaine + 2 H+ + NADPH | cytosol | 1.2.1.8 | SAHG_RS11220 | -
GLYD: glycerate dehydrogenase | H+ + 3-hydroxypyruvate + NADH <-> D-glycerate + NAD+ | cytosol | 1.1.1.29 | SAHG_RS16330 or SAHG_RS17605 | -
GLYDy: Glycerate dehydrogenase (NADP) | H+ + 3-hydroxypyruvate + NADPH <-> D-glycerate + NADP+ | cytosol | 1.1.1.79, 1.1.1.81 | SAHG_RS16330 or SAHG_RS17605 | -
HSDx: homoserine dehydrogenase (NADH) | L-homoserine + NAD+ <-> L-Aspartate 4-semialdehyde + H+ + NADH | cytosol | 1.1.1.3 | 553568.3.1661.peg | -
HSDy: homoserine dehydrogenase (NADPH) | L-homoserine + NADP+ <-> L-Aspartate 4-semialdehyde + H+ + NADPH | cytosol | 1.1.1.3 | 553568.3.1661.peg | -
HSK: homoserine kinase | ATP + L-homoserine -> ADP + H+ + O-phosphonato-L-homoserine(2-) | cytosol | 2.7.1.39 | 553568.3.1659_6.peg | -
THRS: Threonine Synthase | H2O + O-phosphonato-L-homoserine(2-) -> phosphate + L-threonine | cytosol | 4.2.3.1 | 553568.3.1660.peg | -
THRAi: Threonine aldolase | L-threonine -> Acetaldehyde + Glycine | cytosol | - | 553568.3.1673.peg | -
GCCa: glycine-cleavage complex | Glycine + H+ + Lipoylprotein -> S-Aminomethyldihydrolipoylprotein + CO2 | cytosol | 1.4.4.2 | SAHG_RS09895 or SAHG_RS09900 | -
GCCb: glycine cleavage complex | S-Aminomethyldihydrolipoylprotein + 5,6,7,8-Tetrahydrofolate -> Dihydrolipolprotein + 5,10-Methylenetetrahydrofolate + Ammonium | cytosol | 2.1.2.10 | SAHG_RS09905 and SAHG_RS13960 | -
GCCc: glycine-cleavage complex | Dihydrolipolprotein + NAD+ -> H+ + Lipoylprotein + NADH | cytosol | 1.8.1.4 | (unknown gene and SAHG_RS13960) or (SAHG_RS13960 and SAHG_RS09895 and SAHG_RS09900) | -
GHMT2r: Glycine Hydroxymethyltransferase, Reversible | L-serine + 5,6,7,8-Tetrahydrofolate <-> Glycine + H2O + 5,10-Methylenetetrahydrofolate | cytosol | 2.1.2.1 | 553568.3.2467.peg | -
GLYATi: glycine C-acetyltransferase irreversible | Acetyl-CoA + Glycine -> L-2-amino-3-oxobutanoic acid + CoA | cytosol | - | 553568.3.738_4.peg | -
THRD: L-threonine dehydrogenase | NAD+ + L-threonine -> L-2-amino-3-oxobutanoic acid + H+ + NADH | cytosol | 1.1.1.103 | 553568.3.735.peg | -
THRD_L: L-Threonine Deaminase | L-threonine -> 2-Oxobutanoate + Ammonium | cytosol | 4.3.1.19 | 553568.3.111_3.peg or 553568.3.2057_2.peg | -
PGCDr: 3-Phospho-D-glycerateNAD+ 2-oxidoreductase | 3-Phospho-D-glycerate + NAD+ <-> 3-phosphonatooxypyruvate(3-) + H+ + NADH | cytosol | 1.1.1.95 | SAHG_RS08285 | -
PSERT: Phosphoserine Transaminase | 3-phosphonatooxypyruvate(3-) + L-glutamate -> 2-Oxoglutarate + O-Phospho-L-serine | cytosol | 2.6.1.52 | 553568.3.678_3.peg | -
PSP_L: Phosphoserine Phosphatase (L-Serine) | H2O + O-Phospho-L-serine -> phosphate + L-serine | cytosol | 3.1.3.3 | 553568.3.637_4.peg | -

Genes: 553568.3.1594_2.peg, 553568.3.1595.peg, 553568.3.1662.peg, SAHG_RS11220, SAHG_RS11225, SAHG_RS09895, SAHG_RS09900, SAHG_RS09905, SAHG_RS13960, 553568.3.2467.peg, 553568.3.738_4.peg, SAHG_RS16330, SAHG_RS17605, 553568.3.1661.peg, 553568.3.1659_6.peg, SAHG_RS08285, 553568.3.678_3.peg, 553568.3.637_4.peg, 553568.3.1673.peg, 553568.3.735.peg, 553568.3.111_3.peg, 553568.3.2057_2.peg, 553568.3.1660.peg